AGORA2 Helicobacter pylori F16: Bile acid metabolism
Organism: Helicobacter pylori F16
3 reactions and 1 gene.
Reactions are grouped by the subsystem they have in other AGORA2 strains.

1. 7alpha,12alpha-dihydroxy-3-oxochol-4-enoate hydro-lyase
   7alpha,12alpha-Dihydroxy-3-oxochol-4-enoate ⇌ H2O + 12alpha-Hydroxy-3-oxochola-4,6-dienoate  (cytoplasm)
   Genes: WP_000955622.1

2. Glycodeoxycholate hydrolysis by bile salt hydrolase (EC 3.5.1.24), periplasmatic
   Glycodeoxycholic Acid + H2O → deoxycholic acid + Glycine + H+  (periplasm)

3. Taurodeoxycholate hydrolysis by bile salt hydrolase (EC 3.5.1.24), periplasmatic
   H2O + Taurodeoxycholic acid → deoxycholic acid + Taurine  (periplasm)